AGORA2 Bacillus mycoides CER074: Lysine metabolism
Organism: Bacillus mycoides CER074
17 reactions and 33 genes.

- L-3-Aminobutyryl-CoA + H+ => crotonoyl-CoA(4-) + Ammonium in the cytosol. 3-aminobutyryl-CoA ammonia-lyase (EC 4.3.1.14), encoded by WP_002130952.1.
- N2-Acetyl-L-aminoadipyl-delta-phosphate + NADPH => N2-Acetyl-L-aminoadipate semialdehyde + NADP+ + phosphate in the cytosol. Lysine biosynthesis AAA pathway 2/AcetylCoA to Lysine, encoded by IEY_RS08960 or WP_002014577.1 or WP_002127352.1 or IEY_RS15715.
- H2O + Lysopine + NADP+ <=> H+ + L-lysine + NADPH + Pyruvate in the cytosol. N2-(D-1-carboxylethyl)-L-lysine:NADP+ oxidoreductase (L-lysine-forming), encoded by WP_002127910.1 or IEY_RS12930 or WP_002129014.1 or WP_002124750.1 or IEY_RS26035 or IEY_RS07030.
- L-lysine <=> (3S)-3,6-Diaminohexanoate in the cytosol. Lysine 2,3-aminomutase (EC 5.4.3.2), encoded by WP_002012651.1 or IEY_RS16290.
- H+ + L-lysine => 1,5-Diaminopentane + CO2 in the cytosol. lysine decarboxylase (EC 4.1.1.18), encoded by IEY_RS07910 or WP_002128878.1 or WP_002130200.1.
- H2O + L-lysine + O2 => L-allysine + Hydrogen peroxide + Ammonium in the cytosol. L-lysine:oxygen 6-oxidoreductase (deaminating), encoded by IEY_RS13690.
- H2O + NAD+ + L-saccharopinate(1-) <=> L-allysine + L-glutamate + H+ + NADH in the cytosol. N6-(L-1,3-Dicarboxypropyl)-L-lysine:NAD+ oxidoreductase, encoded by IEY_RS11705 or WP_002128170.1 or WP_002126167.1.
- L-glutamate + H2O + H+ + 2,3,4,5-Tetrahydrodipicolinate => LL-2,6-Diaminoheptanedioate + 2-Oxoglutarate in the cytosol. L,L-diaminopimelate aminotransferase (irreversible), encoded by 1053199.3.1583.peg.
- LL-2,6-Diaminoheptanedioate <=> meso-2,6-Diaminoheptanedioate in the cytosol. diaminopimelate epimerase (EC 5.1.1.7), encoded by WP_002015893.1 or IEY_RS03075 or WP_002129573.1.
- meso-2,6-Diaminoheptanedioate + H+ => CO2 + L-lysine in the cytosol. diaminopimelate decarboxylase (EC 4.1.1.20), encoded by 1053199.3.2582_21.peg.
- 2-Oxoglutarate + N6-Acetyl-LL-2,6-diaminoheptanedioate <=> N Acetyl L 2 amino 6 oxopimelate + L-glutamate in the cytosol. Acetyl-L,L-diaminopimelate aminotransferase (EC 2.6.1.-), encoded by 1053199.3.1584.peg.
- L-Aspartate 4-semialdehyde + Pyruvate <=> 4-hydroxy-tetrahydrodipicolinate + H2O + H+ in the cytosol. 4-hydroxy-tetrahydrodipicolinate synthase, encoded by 1053199.3.1824.peg.
- 4-hydroxy-tetrahydrodipicolinate + H+ + NADH <=> H2O + NAD+ + 2,3,4,5-Tetrahydrodipicolinate in the cytosol. 4-hydroxy-tetrahydrodipicolinate reductase, encoded by 1053199.3.4045.peg.
- D-lysine <=> 2,5-Diaminohexanoate in the cytosol. D-2,6-Diaminohexanoic acid 5,6-aminomutase, encoded by WP_002125067.1.
- H2O + N6-Acetyl-LL-2,6-diaminoheptanedioate => LL-2,6-Diaminoheptanedioate + Acetate in the cytosol. N-acetyl-L,L-diaminopimelate deacetylase irreversible, encoded by 1053199.3.626_17.peg.
- 2-Oxocarboxylate + D-lysine <=> 6-amino-2-oxohexanoic acid + D-Amino acid + H+ in the cytosol. D-Lysine:2-oxocarboxylate aminotransferase, encoded by WP_002127212.1 or WP_002129974.1.
- 2-oxoadipate(2-) + NAD+ + Ammonium <=> 2-aminomuconate(2-) + H2O + H+ + NADH in the cytosol. rxn01421, encoded by WP_002124887.1.